Phospholipid Biosynthesis CL(15:0cycw5/18:1(9Z)/18:1(9Z)/14:0) (SMP0121500, PW122808)

Organism: Pseudomonas aeruginosa
Category: Metabolic
Propagated by homology from PW001172

Description:
Phospholipids are membrane components in P. aeruginosa. All phospholipids contain sn-glycerol-3-phosphate esterified with fatty acids at the sn-1 and sn-2 positions. The reaction starts from a glycerone phosphate (dihydroxyacetone phosphate) produced in glycolysis. The glycerone phosphate is transformed into an sn-glycerol 3-phosphate (glycerol 3 phosphate) by NADPH-driven glycerol-3-phosphate dehydrogenase. sn-Glycerol 3-phosphate is transformed to a 1-acyl-sn-glycerol 3-phosphate (lysophosphatidic acid). This can be achieved by an sn-glycerol-3-phosphate acyltransferase that interacts either with a long-chain acyl-CoA or with an acyl-[acp]. The 1-acyl-sn-glycerol 3-phosphate is transformed into a 1,2-diacyl-sn-glycerol 3-phosphate (phosphatidic acid) through a 1-acylglycerol-3-phosphate O-acyltransferase. This compound is then converted into a CPD-diacylglycerol through a CTP phosphatidate cytididyltransferase. CPD-diacylglycerol can be transformed either into an L-1-phosphatidylserine or an L-1-phosphatidylglycerol-phosphate through a phosphatidylserine synthase or a phosphatidylglycerophosphate synthase, respectively. The L-1-phosphatidylserine transforms into L-1-phosphatidylethanolamine through a phosphatidylserine decarboxylase. On the other hand, L-1-phosphatidylglycerol-phosphate gets transformed into an L-1-phosphatidyl-glycerol through a phosphatidylglycerophosphatase. These 2 products combine to produce a cardiolipin and an ethanolamine. The L-1 phosphatidyl-glycerol can also interact with cardiolipin synthase resulting in a glycerol and a cardiolipin.

Proteins:
Cardiolipin synthase A (clsA, B7V5T6); acyl-[acp]; Phosphatidylserine decarboxylase proenzyme (psd, A6VD70); Glycerol-3-phosphate acyltransferase (plsB, B7V2U0)

Metabolites:
9,10-Methylenetetradecanoyl-CoA; CDP-DG(15:0cycw5/18:1(9Z)); CDP-DG(18:1(9Z)/14:0); CL(15:0cycw5/18:1(9Z)/18:1(9Z)/14:0); Carbon dioxide; Coenzyme A; Cytidine monophosphate; Cytidine triphosphate; Dihydroxyacetone phosphate; Ethanolamine; Glycerol; Glycerol 3-phosphate; Hydrogen Ion; L-Serine; LPA(15:0cycw5/0:0); NADP; NADPH; Oleoyl-CoA; PA(15:0cycw5/18:1(9Z)); PE(15:0cycw5/18:1(9Z)); PG(15:0cycw5/18:1(9Z)); PG(18:1(9Z)/14:0); PGP(18:1(9Z)/14:0); PS(15:0cycw5/18:1(9Z)); Phosphate; Pyrophosphate; Water; a holo-[acyl-carrier protein]

Reactions and transport:
1. Dihydroxyacetone phosphate + Hydrogen Ion + NADPH => NADP + Glycerol 3-phosphate; catalyst: glycerol-3-phosphate dehydrogenase (aerobic); EC 1.1.1.94
2. CDP-DG(18:1(9Z)/14:0) + Glycerol 3-phosphate => Cytidine monophosphate + PGP(18:1(9Z)/14:0) + Hydrogen Ion; EC 2.7.8.5
3. Water + PGP(18:1(9Z)/14:0) => PG(18:1(9Z)/14:0) + Phosphate; catalyst: phosphatidylglycerophosphatase
4. PG(15:0cycw5/18:1(9Z)) + PG(18:1(9Z)/14:0) => Glycerol + CL(15:0cycw5/18:1(9Z)/18:1(9Z)/14:0); catalyst: cardiolipin synthase (clsA); EC 2.7.8.-
5. Glycerol 3-phosphate + 9,10-Methylenetetradecanoyl-CoA => Coenzyme A + LPA(15:0cycw5/0:0); catalyst: Glycerol-3-phosphate acyltransferase (plsB)
6. LPA(15:0cycw5/0:0) + acyl-[acp] => a holo-[acyl-carrier protein] + PA(15:0cycw5/18:1(9Z)); EC 2.3.1.51
7. Cytidine triphosphate + Hydrogen Ion + PA(15:0cycw5/18:1(9Z)) => CDP-DG(15:0cycw5/18:1(9Z)) + Pyrophosphate
8. L-Serine + CDP-DG(15:0cycw5/18:1(9Z)) => Cytidine monophosphate + Hydrogen Ion + PS(15:0cycw5/18:1(9Z))
9. Hydrogen Ion + PS(15:0cycw5/18:1(9Z)) => Carbon dioxide + PE(15:0cycw5/18:1(9Z)); catalyst: Phosphatidylserine decarboxylase proenzyme (psd)
10. PG(18:1(9Z)/14:0) + PE(15:0cycw5/18:1(9Z)) => Ethanolamine + CL(15:0cycw5/18:1(9Z)/18:1(9Z)/14:0)
11. LPA(15:0cycw5/0:0) + Oleoyl-CoA => Coenzyme A + PA(15:0cycw5/18:1(9Z))
12. acyl-[acp] + Glycerol 3-phosphate => a holo-[acyl-carrier protein] + LPA(15:0cycw5/0:0); catalyst: Glycerol-3-phosphate acyltransferase (plsB); EC 2.3.1.15

Linked pathways:
Glycolysis and Pyruvate Dehydrogenase (SMP0000807) via Dihydroxyacetone phosphate